One subsystem of 376_genome (pavan-kumar-s/community_modelling), a genome-scale metabolic model of an organism or community that the file does not name: 27 reactions and 10 genes.

1. D-Fructose-1,6-bisphosphate 1-phosphohydrolase, EC 3.1.3.11
   H2O + D-fructose-1,6-bisphosphate → Phosphate + D-fructose-6-phosphate  (cytosol)
   Genes: NODE_4_410805_408901
   KEGG R00762; MetaNetX MNXR106670

2. D-Fructose 6-phosphate:D-glyceraldehyde-3-phosphate glycolaldehyde transferase, EC 2.2.1.1
   D-fructose-6-phosphate + Glyceraldehyde3-phosphate ⇌ D-Xylulose5-phosphate + D-Erythrose4-phosphate  (cytosol)
   Genes: NODE_2_20801_22807
   KEGG R01067; MetaNetX MNXR106812

3. D-Xylulose-5-phosphate:formaldehyde glycolaldehydetransferase, EC 2.2.1.3
   Formaldehyde + D-Xylulose5-phosphate → Glycerone + Glyceraldehyde3-phosphate  (cytosol)
   Genes: NODE_2_20801_22807
   KEGG R01440; MetaNetX MNXR106991

4. D-glyceraldehyde-3-phosphate aldose-ketose-isomerase, EC 5.3.1.1
   Glyceraldehyde3-phosphate ⇌ Glycerone-phosphate  (cytosol)
   Genes: NODE_10_148246_147497
   KEGG R01015; MetaNetX MNXR104918

5. D-fructose-1,6-bisphosphate D-glyceraldehyde-3-phosphate-lyase (glycerone-phosphate-forming), EC 4.1.2.13, 4.1.2.7
   D-fructose-1,6-bisphosphate ⇌ Glycerone-phosphate + Glyceraldehyde3-phosphate  (cytosol)
   Genes: NODE_1_1561828_1560779 or NODE_10_24562_25611 or NODE_5_316908_317957
   KEGG R01068; MetaNetX MNXR99459

6. Sedoheptulose 1,7-bisphosphate D-glyceraldehyde-3-phosphate-lyase, EC 4.1.2.13, 4.1.2.7
   Sedoheptulose 1,7-bisphosphate ⇌ Glycerone-phosphate + D-Erythrose4-phosphate  (cytosol)
   Genes: NODE_1_1561828_1560779 or NODE_10_24562_25611 or NODE_5_316908_317957
   KEGG R01829; MetaNetX MNXR99461

7. D-Fructose 1-phosphate D-glyceraldehyde-3-phosphate-lyase, EC 4.1.2.13, 4.1.2.7
   D-fructose-1-phosphate ⇌ Glycerone-phosphate + D-Glyceraldehyde  (cytosol)
   Genes: NODE_1_1561828_1560779 or NODE_10_24562_25611 or NODE_5_316908_317957
   KEGG R02568; MetaNetX MNXR99460

8. beta-D-fructose-1,6-bisphosphate D-glyceraldehyde-3-phosphate-lyase (glycerone-phosphate-forming), EC 4.1.2.13, 4.1.2.7
   1,6-di-O-phosphonato-beta-D-fructofuranose ⇌ Glycerone-phosphate + Glyceraldehyde3-phosphate  (cytosol)
   Genes: NODE_1_1561828_1560779 or NODE_10_24562_25611 or NODE_5_316908_317957

9. D-Glyceraldehyde-3-phosphate:NAD+ oxidoreductase(phosphorylating), EC 1.2.1.12
   Phosphate + NAD + Glyceraldehyde3-phosphate ⇌ H+ + NADH + 1,3-Bisphospho-D-glycerate  (cytosol)
   Genes: NODE_2_861156_862145
   KEGG R01061; MetaNetX MNXR100040

10. ATP:3-phospho-D-glycerate 1-phosphotransferase, EC 2.7.2.3
   ATP + 3-Phosphoglycerate ⇌ ADP + 1,3-Bisphospho-D-glycerate  (cytosol)
   Genes: NODE_5_269182_267926
   KEGG R01512; MetaNetX MNXR102538

11. Sedoheptulose-7-phosphate:D-glyceraldehyde-3-phosphate glycolaldehyde transferase, EC 2.2.1.1
   Glyceraldehyde3-phosphate + Sedoheptulose7-phosphate ⇌ ribose-5-phosphate + D-Xylulose5-phosphate  (cytosol)
   Genes: NODE_2_20801_22807
   MetaNetX MNXR107105

12. D-ribose-5-phosphate aldose-ketose-isomerase, EC 5.3.1.6
   ribose-5-phosphate ⇌ D-Ribulose5-phosphate  (cytosol)
   MetaNetX MNXR106809

13. D-Ribulose-5-phosphate 3-epimerase, EC 5.1.3.1
   D-Ribulose5-phosphate ⇌ D-Xylulose5-phosphate  (cytosol)
   Genes: NODE_10_90840_90235
   KEGG R01529; MetaNetX MNXR104083

14. D-xylulose-5-phosphate:thiamin diphosphate glycolaldehydetransferase, EC 2.2.1.3
   TPP + D-Xylulose5-phosphate ⇌ Glyceraldehyde3-phosphate + 2-(1,2-Dihydroxyethyl)-TPP  (cytosol)
   Genes: NODE_2_20801_22807
   KEGG R06861; MetaNetX MNXR110598

15. sedoheptulose-7-phosphate:D-glyceraldehyde-3-phosphate glyceronetransferase, EC 2.2.1.2
   Glyceraldehyde3-phosphate + Sedoheptulose7-phosphate ⇌ D-fructose-6-phosphate + D-Erythrose4-phosphate  (cytosol)
   Genes: NODE_5_318028_318672
   KEGG R08575; MetaNetX MNXR112107

16. beta-D-Fructose 6-phosphate:D-glyceraldehyde-3-phosphate glycolaldehyde transferase, EC 2.2.1.1
   Glyceraldehyde3-phosphate + 6-O-phosphonato-beta-D-fructofuranose ⇌ D-Xylulose5-phosphate + D-Erythrose4-phosphate  (cytosol)
   Genes: NODE_2_20801_22807

17. Sedoheptulose-7-phosphate:D-glyceraldehyde-3-phosphate glycolaldehyde transferase, EC 2.2.1.1
   Glyceraldehyde3-phosphate + Sedoheptulose7-phosphate ⇌ D-Xylulose5-phosphate + alpha-D-Ribose 5-phosphate  (cytosol)
   Genes: NODE_2_20801_22807

18. D-ribose-5-phosphate aldose-ketose-isomerase, EC 5.3.1.6
   alpha-D-Ribose 5-phosphate ⇌ D-Ribulose5-phosphate  (cytosol)

19. sedoheptulose-7-phosphate:D-glyceraldehyde-3-phosphate glycolaldehydetransferase, EC 2.2.1.1
   Aminofructose 6-phosphate + alpha-D-Ribose 5-phosphate ⇌ Sedoheptulose7-phosphate + Iminoerythrose 4-phosphate  (cytosol)
   Genes: NODE_2_20801_22807

20. sedoheptulose-7-phosphate:D-glyceraldehyde-3-phosphate glycolaldehydetransferase, EC 2.2.1.1
   ribose-5-phosphate + Aminofructose 6-phosphate ⇌ Sedoheptulose7-phosphate + Iminoerythrose 4-phosphate  (cytosol)
   Genes: NODE_2_20801_22807
   MetaNetX MNXR110376

21. D-Sedoheptulose-7-phosphate:thiamin diphosphate glycolaldehydetransferase, EC 2.2.1.1
   TPP + Sedoheptulose7-phosphate ⇌ ribose-5-phosphate + 2-(1,2-Dihydroxyethyl)-TPP  (cytosol)
   Genes: NODE_2_20801_22807
   MetaNetX MNXR110600

22. alpha,beta-Dihydroxyethyl-TPP:formaldehyde glycolaldehydetransferase, EC 2.2.1.3
   Formaldehyde + 2-(1,2-Dihydroxyethyl)-TPP → TPP + Glycerone  (cytosol)
   Genes: NODE_2_20801_22807
   KEGG R06862; MetaNetX MNXR110599

23. D-Sedoheptulose-7-phosphate:thiamin diphosphate glycolaldehydetransferase, EC 2.2.1.1
   TPP + Sedoheptulose7-phosphate ⇌ 2-(1,2-Dihydroxyethyl)-TPP + alpha-D-Ribose 5-phosphate  (cytosol)
   Genes: NODE_2_20801_22807

24. ATP:glycerone phosphotransferase, EC 2.7.1.29
   ATP + Glycerone → H+ + ADP + Glycerone-phosphate  (cytosol)
   KEGG R01011; MetaNetX MNXR97361

25. beta-D-Fructose 1,6-bisphosphate 1-phosphohydrolase, EC 3.1.3.11
   H2O + 1,6-di-O-phosphonato-beta-D-fructofuranose → Phosphate + 6-O-phosphonato-beta-D-fructofuranose  (cytosol)
   Genes: NODE_4_410805_408901

26. Fructose-bisphosphatase, EC 3.1.3.11
   H2O + 1,6-di-O-phosphonato-beta-D-fructofuranose → Phosphate + D-fructose-6-phosphate  (cytosol)
   Genes: NODE_4_410805_408901

27. Ribulose Phosphate 3 Epimerase, EC 5.1.3.1
   L-ribulose-5-phosphate ⇌ L-Xylulose 5-phosphate  (cytosol)
   Genes: NODE_10_90840_90235

Subsystem: formaldehyde assimilation III (dihydroxyacetone cycle)